Pathway: Ribosome - Acinetobacter sp. LF10
KEGG pathway aclf03010
Organism: Acinetobacter sp. LF10 (Prokaryotes > Bacteria > other Gammaproteobacteria > Acinetobacter)
Projected from a reference pathway through KEGG orthologs, so not all of it need apply to this organism.
Only part of this genome's gene assignments is listed here.
Class: Genetic Information Processing > Translation

Genes:
- rplJ (ACN19N_14245): large subunit ribosomal protein L10 [K02864]
- rplK (ACN19N_14255): large subunit ribosomal protein L11 [K02867]
- rplN (ACN19N_01990): large subunit ribosomal protein L14 [K02874]
- rplO (ACN19N_02035): large subunit ribosomal protein L15 [K02876]
- rplP (ACN19N_01975): large subunit ribosomal protein L16 [K02878]
- rplR (ACN19N_02020): large subunit ribosomal protein L18 [K02881]
- rplT (ACN19N_02735): large subunit ribosomal protein L20 [K02887]
- rplU (ACN19N_11500): large subunit ribosomal protein L21 [K02888]
- rplW (ACN19N_01950): large subunit ribosomal protein L23 [K02892]
- rplX (ACN19N_01995): large subunit ribosomal protein L24 [K02895]
- rplY (ACN19N_03680): large subunit ribosomal protein L25 [K02897]
- rpmB (ACN19N_13075): large subunit ribosomal protein L28 [K02902]
- rpmC (ACN19N_01980): large subunit ribosomal protein L29 [K02904]
- rplC (ACN19N_01940): large subunit ribosomal protein L3 [K02906]
- rpmD (ACN19N_02030): large subunit ribosomal protein L30 [K02907]
- ACN19N_13700: type B 50S ribosomal protein L31 [K02909]
- rpmG (ACN19N_13080): large subunit ribosomal protein L33 [K02913]
- rpmH (ACN19N_15680): 50S ribosomal protein L34 [K02914]
- rpmJ (ACN19N_02045): large subunit ribosomal protein L36 [K02919]
- rplE (ACN19N_02000): large subunit ribosomal protein L5 [K02931]
- rplI (ACN19N_09910): large subunit ribosomal protein L9 [K02939]
- rpsA (ACN19N_07520): small subunit ribosomal protein S1 [K02945]
- rpsL (ACN19N_03820): small subunit ribosomal protein S12 [K02950]
- rpsN (ACN19N_02005): small subunit ribosomal protein S14 [K02954]
- rpsQ (ACN19N_01985): small subunit ribosomal protein S17 [K02961]
- rpsR (ACN19N_09905): small subunit ribosomal protein S18 [K02963]
- rpsS (ACN19N_01960): small subunit ribosomal protein S19 [K02965]
- rpsB (ACN19N_10175): small subunit ribosomal protein S2 [K02967]
- rpsU (ACN19N_05430): small subunit ribosomal protein S21 [K02970]
- rpsD (ACN19N_02060): small subunit ribosomal protein S4 [K02986]
- rpsE (ACN19N_02025): small subunit ribosomal protein S5 [K02988]
- rpsF (ACN19N_09900): small subunit ribosomal protein S6 [K02990]
- rpsG (ACN19N_03825): small subunit ribosomal protein S7 [K02992]
- rpsH (ACN19N_02010): small subunit ribosomal protein S8 [K02994]
- rpsI (ACN19N_12755): small subunit ribosomal protein S9 [K02996]
